One subsystem of AGORA2 Finegoldia magna SY403409CC001050417, a genome-scale metabolic model of Finegoldia magna SY403409CC001050417, version 2.01: 9 reactions and 11 genes.

- 5 Methyltetrahydropteroyltri L glutamate + S-Adenosyl-L-homocysteine + H+ <-> S-Adenosyl-L-methionine + Tetrahydropteroyltri L glutamate in the cytosol. Methyltransferase (EC 2.1.1.-), encoded by HMPREF9489_RS03485.
- S-Adenosyl-L-homocysteine + H2O <-> Adenine + S-Ribosyl-L-homocysteine in the cytosol. S-adenosylhomocysteine nucleosidase reversible (EC 3.2.2.9), encoded by HMPREF9489_RS09530 and HMPREF9489_RS09530.
- S-Ribosyl-L-homocysteine -> 4,5-dihydroxy-2,3-pentanedione + L-homocysteine in the cytosol. S-ribosylhomocysteine cleavage enzyme (EC 4.4.1.21), encoded by HMPREF9489_RS05540.
- 5 Methyltetrahydropteroyltri L glutamate + L-homocysteine -> L-methionine + Tetrahydropteroyltri L glutamate in the cytosol. 5 methyltetrahydropteroyltriglutamate homocysteine S methyltransferase (EC 2.1.1.14), encoded by 866779.4.55_20.peg or 866779.4.708_18.peg.
- ATP + H2O + L-methionine -> S-Adenosyl-L-methionine + phosphate + Diphosphate in the cytosol. Methionine Adenosyltransferase (EC 2.5.1.6), encoded by HMPREF9489_RS09220.
- L-Methionine Sulfoxide + Reduced thioredoxin <-> H2O + L-methionine + Oxidized thioredoxin in the cytosol. L-methionine-S-oxide reductase, reversible (EC 1.8.4.13, 1.8.4.14), encoded by HMPREF9489_RS06975.
- L-cysteine + H2O -> Hydrogen sulfide + Ammonium + Pyruvate in the cytosol. Cysteine Desulfhydrase (EC 4.4.1.1), encoded by HMPREF9489_RS01155.
- Acetyl-CoA + L-serine -> O-Acetyl-L-serine + CoA in the cytosol. Serine acetyltransferase (EC 2.3.1.30), encoded by 866779.4.53_1.peg.
- L-serine -> Ammonium + Pyruvate in the cytosol. L-Serine Ammonia-Lyase Ec:4.3.1.17, encoded by HMPREF9489_RS01335 and HMPREF9489_RS01330.

Genes: HMPREF9489_RS03485, HMPREF9489_RS09530, HMPREF9489_RS01155, HMPREF9489_RS09220, HMPREF9489_RS06975, 866779.4.55_20.peg, 866779.4.708_18.peg, HMPREF9489_RS05540, 866779.4.53_1.peg, HMPREF9489_RS01335, HMPREF9489_RS01330

Subsystem: Methionine and cysteine metabolism